# Mycolic acid biosynthesis - Actinoplanes sp. NBRC 14428
KEGG pathway actr00074
Organism: Actinoplanes sp. NBRC 14428 (Prokaryotes > Bacteria > Actinomycetota > Actinoplanes)
Genes are placed on KEGG's reference pathway by orthology. The organism may not use every step.
Class: Metabolism > Lipid metabolism

Mycolic acids are alpha-alkyl, beta-hydroxy long-chain fatty acids, which are essential components of the cell walls of mycobacteria and related bacteria such as Nocardia and Rhodococcus. The structures of mycolic acids are composed of a meromycolic chain and an alpha-branch. Functional groups and carbon chain lengths vary depending on the genus, species and strain levels of bacteria. Corynebacteria also synthesize mycolic acids, called corynomycolic acids, which are shorter and less modified than mycobacterial mycolic acids. In mycobacteria, the biosynthetic pathway starts with de novo synthesis and elongation of fatty acids by FAS I and FAS II, respectively. FAS II products undergo further elongation, desaturation and modification to produce meromycolic acids, while carboxylation of very-long-chain acyl-CoA further elongated by FAS I yields carboxyacyl-CoA (alpha-branch). Mycolic beta-ketoester formed by condensation of the activated meromycolic chain and the carboxylated acyl chain, upon reduction, leads to the mature mycolate, TMM (trehalose monomycolate). Mycolyltransferase (Ag85) then catalyzes the transfer of a mycolate from TMM to the cell wall arabinogalactan and to other TMMs to form mAGP and TDM (trehalose dimycolate), respectively.

Reactions:
  Acetyl-CoA => Malonyl-CoA. ATP + Acetyl-CoA + HCO3- <=> ADP + Orthophosphate + Malonyl-CoA (R00742, EC 6.4.1.2). Catalysed by acetyl-CoA/propionyl-CoA/long-chain acyl-CoA carboxylase, biotin carboxylase, biotin carboxyl carrier protein: Asp14428_55000.
  Malonyl-CoA + Acyl-carrier protein => Malonyl-[acyl-carrier protein]. Malonyl-CoA + Acyl-carrier protein <=> CoA + Malonyl-[acyl-carrier protein] (R01626, EC 2.3.1.39). Catalysed by [acyl-carrier-protein] S-malonyltransferase: fabD (Asp14428_27750).
  Long-chain trans-2-enoyl-[acyl-carrier protein] => Long-chain acyl-[acyl-carrier protein]. Long-chain acyl-[acyl-carrier protein] + NAD+ <=> Long-chain trans-2-enoyl-[acyl-carrier protein] + NADH + H+ (R13261, EC 1.3.1.118). Catalysed by meromycolic acid enoyl-[acyl-carrier protein] reductase: Asp14428_15090, Asp14428_23280.
  Very-long-chain trans-2-enoyl-[acyl-carrier protein] => Very-long-chain acyl-[acyl-carrier protein]. Very-long-chain acyl-[acyl-carrier protein] + NAD+ <=> Very-long-chain trans-2-enoyl-[acyl-carrier protein] + NADH + H+ (R13265, EC 1.3.1.118). Catalysed by meromycolic acid enoyl-[acyl-carrier protein] reductase: Asp14428_15090, Asp14428_23280.
  Ultra-long-chain mono-unsaturated trans-2-enoyl-[acyl-carrier protein] => Ultra-long-chain mono-unsaturated acyl-[acyl-carrier protein]. Ultra-long-chain mono-unsaturated acyl-[acyl-carrier protein] + NAD+ <=> Ultra-long-chain mono-unsaturated trans-2-enoyl-[acyl-carrier protein] + NADH + H+ (R13269, EC 1.3.1.118). Catalysed by meromycolic acid enoyl-[acyl-carrier protein] reductase: Asp14428_15090, Asp14428_23280.
  Ultra-long-chain di-unsaturated trans-2-enoyl-[acyl-carrier protein] => Ultra-long-chain di-unsaturated acyl-[acyl-carrier protein]. Ultra-long-chain di-unsaturated acyl-[acyl-carrier protein] + NAD+ <=> Ultra-long-chain di-unsaturated trans-2-enoyl-[acyl-carrier protein] + NADH + H+ (R13273, EC 1.3.1.118). Catalysed by meromycolic acid enoyl-[acyl-carrier protein] reductase: Asp14428_15090, Asp14428_23280.
  Very-long-chain acyl-CoA => Very-long-chain alpha-carboxyacyl-CoA. ATP + Very-long-chain acyl-CoA + HCO3- <=> ADP + Orthophosphate + Very-long-chain alpha-carboxyacyl-CoA (R13256, EC 6.4.1.-). Catalysed by acetyl-CoA/propionyl-CoA/long-chain acyl-CoA carboxylase, biotin carboxylase, biotin carboxyl carrier protein: Asp14428_55000; propionyl-CoA/long-chain acyl-CoA carboxylase carboxyl transferase subunit: Asp14428_55120.
  Apo-[acyl-carrier protein] => Acyl-carrier protein. CoA + Apo-[acyl-carrier protein] <=> Adenosine 3',5'-bisphosphate + Acyl-carrier protein (R01625, EC 2.7.8.7). Catalysed by holo-[acyl-carrier protein] synthase: acpS (Asp14428_37900); enterobactin synthetase component D / holo-[acyl-carrier protein] synthase: Asp14428_69420.

Compounds on the reference map, across all species:
Acetyl-CoA; D-Glucose; Malonyl-CoA; Acyl-carrier protein; alpha,alpha-Trehalose; Malonyl-[acyl-carrier protein]; Long-chain acyl-CoA; Apo-[acyl-carrier protein]; Long-chain acyl-[acyl-carrier protein]; Very-long-chain acyl-CoA; Glucose monomycolate; Very-long-chain alpha-carboxyacyl-CoA; Long-chain 3-oxoacyl-[acyl-carrier protein]; Long-chain (3R)-3-hydroxyacyl-[acyl-carrier protein]; Long-chain trans-2-enoyl-[acyl-carrier protein]; Very-long-chain acyl-[acyl-carrier protein]; Very-long-chain 3-oxoacyl-[acyl-carrier protein]; Very-long-chain (3R)-3-hydroxyacyl-[acyl-carrier protein]; Very-long-chain trans-2-enoyl-[acyl-carrier protein]; Ultra-long-chain mono-unsaturated acyl-[acyl-carrier protein]; Ultra-long-chain mono-unsaturated 3-oxo-fatty acyl-[acyl-carrier protein]; Ultra-long-chain mono-unsaturated (3R)-3-hydroxyacyl-[acyl-carrier protein]; Ultra-long-chain mono-unsaturated trans-2-enoyl-[acyl-carrier protein]; Ultra-long-chain di-unsaturated acyl-[acyl-carrier protein]; Ultra-long-chain di-unsaturated 3-oxo-fatty acyl-[acyl-carrier protein]; Ultra-long-chain di-unsaturated (3R)-3-hydroxyacyl-[acyl-carrier protein]; Ultra-long-chain di-unsaturated trans-2-enoyl-[acyl-carrier protein]; Meromycolic acid; Meromycoloyl-[acp Pks13]; Trehalose mycolic-beta-ketoester; Trehalose monomycolate; Trehalose dimycolate; Mycolic acid; mAGP

Related pathways:
  Fatty acid biosynthesis; Starch and sucrose metabolism; Arabinogalactan biosynthesis - Mycobacterium
